A KEGG organism pathway
Organism: Yersinia pseudotuberculosis PB1/+ (serotype 1B) (Prokaryotes > Bacteria > Enterobacteria > Yersinia)
The steps and any description are KEGG's general ones. This genome's genes are matched to them by orthology.

[Reaction sequence 1]
1. 3,4-Dihydroxyphenylacetate <=> 2-Hydroxy-5-carboxymethylmuconate semialdehyde. 3,4-Dihydroxyphenylacetate + Oxygen <=> 2-Hydroxy-5-carboxymethylmuconate semialdehyde (R03303, EC 1.13.11.15). Catalysed by 3,4-dihydroxyphenylacetate 2,3-dioxygenase: YPTS_1764.
2. 2-Hydroxy-5-carboxymethylmuconate semialdehyde <=> 5-Carboxymethyl-2-hydroxymuconate. 2-Hydroxy-5-carboxymethylmuconate semialdehyde + NAD+ + H2O <=> 5-Carboxymethyl-2-hydroxymuconate + NADH + H+ (R04418, EC 1.2.1.60). Catalysed by 5-carboxymethyl-2-hydroxymuconic-semialdehyde dehydrogenase: YPTS_1763.
3. 5-Carboxymethyl-2-hydroxymuconate <=> 5-Carboxy-2-oxohept-3-enedioate (R04379, EC 5.3.3.10). Catalysed by 5-carboxymethyl-2-hydroxymuconate isomerase: YPTS_1765.
4. 5-Carboxy-2-oxohept-3-enedioate => 2-Hydroxyhepta-2,4-dienedioate. 5-Carboxy-2-oxohept-3-enedioate <=> 2-Hydroxyhepta-2,4-dienedioate + CO2 (R04380, EC 4.1.1.68). Catalysed by 5-oxopent-3-ene-1,2,5-tricarboxylate decarboxylase / 2-hydroxyhepta-2,4-diene-1,7-dioate isomerase: YPTS_1761, YPTS_1762.
5. 2-Hydroxyhepta-2,4-dienedioate <=> 2-Oxohept-3-enedioate. 2-Oxohept-3-enedioate <=> 2-Hydroxyhepta-2,4-dienedioate (R04134, EC 5.3.3.-). Catalysed by 5-oxopent-3-ene-1,2,5-tricarboxylate decarboxylase / 2-hydroxyhepta-2,4-diene-1,7-dioate isomerase: YPTS_1761, YPTS_1762.

[Further reactions]
* L-Tyrosine <=> 3-(4-Hydroxyphenyl)pyruvate. L-Tyrosine + 2-Oxoglutarate <=> 3-(4-Hydroxyphenyl)pyruvate + L-Glutamate (R00734, EC 2.6.1.1, 2.6.1.57, 2.6.1.9). Catalysed by aspartate aminotransferase: YPTS_1536; histidinol-phosphate aminotransferase: YPTS_1669; aromatic-amino-acid transaminase: YPTS_0400.
* 3,4-Dihydroxy-L-phenylalanine => Dopamine. 3,4-Dihydroxy-L-phenylalanine <=> Dopamine + CO2 (R02080, EC 4.1.1.28). Catalysed by aromatic-L-amino-acid/L-tryptophan decarboxylase: YPTS_1322.
* L-Tyrosine => Tyramine. L-Tyrosine <=> Tyramine + CO2 (R00736, EC 4.1.1.28). Catalysed by aromatic-L-amino-acid/L-tryptophan decarboxylase: YPTS_1322.
* 4-Hydroxyphenylacetate => 3,4-Dihydroxyphenylacetate. 4-Hydroxyphenylacetate + Oxygen + NADH + H+ <=> 3,4-Dihydroxyphenylacetate + NAD+ + H2O (R02698, EC 1.14.14.9). Catalysed by 4-hydroxyphenylacetate 3-monooxygenase: YPTS_1769; flavin reductase (NADH): YPTS_1770.
* 2-Hydroxyhepta-2,4-dienedioate => 2,4-Dihydroxyhept-2-enedioate. 2-Hydroxyhepta-2,4-dienedioate + H2O <=> 2,4-Dihydroxyhept-2-enedioate (R06897, EC 4.2.1.-). Catalysed by 2-oxo-hept-3-ene-1,7-dioate hydratase: YPTS_1766.
* 2,4-Dihydroxyhept-2-enedioate => Succinate semialdehyde. Succinate semialdehyde + Pyruvate <=> 2,4-Dihydroxyhept-2-enedioate (R01647, EC 4.1.2.52). Catalysed by 4-hydroxy-2-oxoheptanedioate aldolase: YPTS_1767.
* Succinate semialdehyde => Succinate. Succinate semialdehyde + NAD+ + H2O <=> Succinate + NADH + H+ (R00713, EC 1.2.1.16). Catalysed by succinate-semialdehyde dehydrogenase / glutarate-semialdehyde dehydrogenase: YPTS_1415, YPTS_3731.
* Succinate semialdehyde => Succinate. Succinate semialdehyde + NADP+ + H2O <=> Succinate + NADPH + H+ (R00714, EC 1.2.1.16, 1.2.1.79). Catalysed by succinate-semialdehyde dehydrogenase / glutarate-semialdehyde dehydrogenase: YPTS_1415, YPTS_3731.
* 2-Oxohept-3-enedioate => 2,4-Dihydroxyhept-2-enedioate. 2-Oxohept-3-enedioate + H2O <=> 2,4-Dihydroxyhept-2-enedioate (R04132, EC 4.2.1.-). Catalysed by 2-oxo-hept-3-ene-1,7-dioate hydratase: YPTS_1766.
* 3-Hydroxyphenylacetate => 3,4-Dihydroxyphenylacetate. 3-Hydroxyphenylacetate + Oxygen + NADH + H+ <=> 3,4-Dihydroxyphenylacetate + NAD+ + H2O (R03299, EC 1.14.14.9). Catalysed by 4-hydroxyphenylacetate 3-monooxygenase: YPTS_1769; flavin reductase (NADH): YPTS_1770.
* 3,4-Dihydroxyphenylethyleneglycol <=> 3,4-Dihydroxymandelaldehyde. 3,4-Dihydroxyphenylethyleneglycol + NAD+ <=> 3,4-Dihydroxymandelaldehyde + NADH + H+ (R04880, EC 1.1.1.1). Catalysed by S-(hydroxymethyl)glutathione dehydrogenase / alcohol dehydrogenase: YPTS_1627; acetaldehyde dehydrogenase / alcohol dehydrogenase: YPTS_2171; alcohol dehydrogenase: YPTS_0405.

This pathway is Tyrosine metabolism - Yersinia pseudotuberculosis PB1/+ (serotype 1B).
KEGG pathway ypb00350
Class: Metabolism > Amino acid metabolism

[Modules complete in this genome]
* Homoprotocatechuate degradation, homoprotocatechuate => 2-oxohept-3-enedioate (M00533)
